Porphyrin and chlorophyll metabolism in Erwinia amylovora (strain ATCC 49946 / CCPPB 0273 / Ea273 / 27-3)
Subsystem of Path2Models BMID000000140646, a genome-scale metabolic model of Erwinia amylovora (strain ATCC 49946 / CCPPB 0273 / Ea273 / 27-3). It holds 27 reactions and 30 genes.
The model assigns no subsystems; reactions are grouped by the KEGG pathway of their KEGG reaction, so a group may be only a fragment of its pathway. Arrows are two-way because the pipeline did not curate directions.

1. protoheme IX farnesyltransferase (MNXR55622_i), EC 2.5.1.-
   H2O + heme b + Farnesyl diphosphate <-> diphosphate(3-) + ferroheme o  (intracellular)
   Genes: EAM_0981 or MetaCyc_GJAV_1025_MONOMER

2. L-glutamate:tRNA(Glu) ligase (AMP-forming) (MNXR48752_i), EC 6.1.1.17, 6.1.1.24
   ATP + L-glutamate + tRNA(Glu) <-> diphosphate(3-) + AMP + L-glutamyl-tRNA(Glu)  (intracellular)
   Genes: EAM_2382 or MetaCyc_GJAV_2455_MONOMER

3. L-glutamate-semialdehyde: NADP+ oxidoreductase(L-glutamyl-tRNA(Glu)-forming) (MNXR48203_i), EC 1.2.1.70
   H(+) + NADPH + L-glutamyl-tRNA(Glu) <-> (S)-4-amino-5-oxopentanoic acid zwitterion + NADP(+) + tRNA(Glu)  (intracellular)
   Genes: EAM_1585 or MetaCyc_GJAV_1646_MONOMER

4. (S)-4-Amino-5-oxopentanoate 4,5-aminomutase (MNXR2422_i), EC 5.4.3.8
   5-aminolevulinate <-> (S)-4-amino-5-oxopentanoic acid zwitterion  (intracellular)
   Genes: EAM_0809 or MetaCyc_GJAV_846_MONOMER

5. magnesium-protoporphyrin-IX 13-monomethyl ester,NADPH:oxygen oxidoreductase (hydroxylating) (MNXR51738_i), EC 1.14.13.81
   H2O + NADP(+) + 131-hydroxy-magnesium-protoporphyrin IX 13-monomethyl ester <-> H(+) + dioxygen + NADPH + magnesium-protoporphyrin IX 13-monomethyl ester  (intracellular)

6. S-adenosyl-L-methionine:magnesium-protoporphyrin-IX O-methyltransferase (MNXR51131_i), EC 2.1.1.11
   S-adenosyl-L-homocysteine + magnesium-protoporphyrin IX 13-monomethyl ester <-> S-adenosyl-L-methionine + Mg-protoporphyrin  (intracellular)

7. coproporphyrinogen-III:S-adenosyl-L-methionine oxidoreductase(decarboxylating) (MNXR1273_i), EC 1.3.99.22
   2 CO(2) + 2 5'-deoxyadenosine + protoporphyrinogen(2-) + 2 L-methionine zwitterion <-> 2 S-adenosyl-L-methionine + coproporphyrinogen III(4-)  (intracellular)
   Genes: EAM_0029 or EAM_2842 or EAM_2405 or MetaCyc_GJAV_34_MONOMER or MetaCyc_GJAV_2482_MONOMER or MetaCyc_GJAV_2931_MONOMER

8. S-adenosyl-L-methionine:uroporphyrin-III C-methyltransferase (MNXR32574_i), EC 2.1.1.107
   H(+) + 2 S-adenosyl-L-homocysteine + dihydrosirohydrochlorin <-> 2 S-adenosyl-L-methionine + uroporphyrinogen III(8-)  (intracellular)
   Genes: EAM_0178 or EAM_2691

9. Uroporphyrinogen-III carboxy-lyase (MNXR5288_i), EC 4.1.1.37
   4 H(+) + uroporphyrinogen III(8-) <-> 4 CO(2) + coproporphyrinogen III(4-)  (intracellular)
   Genes: EAM_0243 or MetaCyc_GJAV_267_MONOMER

10. Coproporphyrinogen:oxygen oxidoreductase(decarboxylating) (MNXR1272_i), EC 1.3.3.3
   2 H(+) + dioxygen + coproporphyrinogen III(4-) <-> 2 CO(2) + 2 H2O + protoporphyrinogen(2-)  (intracellular)
   Genes: EAM_2405 or EAM_0029 or EAM_2842 or MetaCyc_GJAV_2482_MONOMER

11. Uroporphyrinogen I carboxy-lyase (MNXR5289_i), EC 4.1.1.37
   4 H(+) + uroporphyrinogen I <-> 4 CO(2) + coproporphyrinogen I  (intracellular)
   Genes: EAM_0243 or MetaCyc_GJAV_267_MONOMER

12. protoporphyrinogen IX:menaquinone oxidoreductase (MNXR61165_i), EC 1.3.5.3
   Protoporphyrin + 3 Menaquinol <-> protoporphyrinogen(2-) + 3 Menaquinone  (intracellular)
   Genes: EAM_0217

13. protoporphyrinogen-IX:oxygen oxidoreductase (MNXR56673_i), EC 1.3.3.4
   3 hydrogen peroxide + Protoporphyrin <-> protoporphyrinogen(2-) + 3 dioxygen  (intracellular)
   Genes: EAM_0217 or MetaCyc_GJAV_233_MONOMER

14. Fe(II):oxygen oxidoreductase (MNXR2250_i), EC 1.16.3.1
   4 H(+) + 4 Fe(2+) + dioxygen <-> 4 Fe(3+) + 2 H2O  (intracellular)
   Genes: EAM_2940

15. magnesium-protoporphyrin-IX 13-monomethyl ester,NADPH:oxygen oxidoreductase (hydroxylating) (MNXR37660_i), EC 1.14.13.81
   2 H2O + NADP(+) + 131-oxo-magnesium-protoporphyrin IX 13-monomethyl ester <-> H(+) + dioxygen + NADPH + 131-hydroxy-magnesium-protoporphyrin IX 13-monomethyl ester  (intracellular)

16. magnesium-protoporphyrin-IX 13-monomethyl ester,NADPH:oxygen oxidoreductase (hydroxylating) (MNXR37661_i), EC 1.14.13.81
   2 H2O + NADP(+) + divinyl protochlorophyllide a <-> H(+) + dioxygen + NADPH + 131-oxo-magnesium-protoporphyrin IX 13-monomethyl ester  (intracellular)

17. Hydroxymethylbilane hydro-lyase(cyclizing) (MNXR5287_i), EC 4.2.1.75
   H2O + uroporphyrinogen III(8-) <-> preuroporphyrinogen(8-)  (intracellular)
   Genes: EAM_0179

18. porphobilinogen:(4-[2-carboxyethyl]-3-[carboxymethyl]pyrrol-2-yl)methyltransferase (hydrolysing) (MNXR2980_i), EC 2.5.1.61, 4.2.1.24, 4.3.1.8
   H2O + 4 porphobilinogen(1-) <-> 4 NH4(+) + preuroporphyrinogen(8-)  (intracellular)
   Genes: EAM_0180

19. Magnesium-protoporphyrin IX chelatase (MNXR55730_i), EC 6.6.1.1
   H2O + ATP + Mg(2+) + Protoporphyrin <-> 3 H(+) + ADP + phosphate + Mg-protoporphyrin  (intracellular)
   Genes: MetaCyc_GJAV_161_MONOMER

20. Chlorophyllide-a:NADP+ 7,8-oxidoreductase (MNXR38018_i), EC 1.3.1.33
   H(+) + NADPH + monovinyl protochlorophyllide a <-> NADP(+) + chlorophyllide a  (intracellular)

21. ATP-dependent ferredoxin:protochlorophyllide-a 7,8-oxidoreductase (MNXR60060_i), EC 1.3.7.7
   reduced ferredoxin + 2 ATP + chlorophyllide a <-> oxidized ferredoxin + 2 ADP + 2 phosphate + monovinyl protochlorophyllide a  (intracellular)

22. chlorophyllide-a:NADP+ oxidoreductase (MNXR38021_i), EC 1.3.1.33, 1.3.1.75
   H(+) + NADPH + divinyl protochlorophyllide a <-> NADP(+) + monovinyl protochlorophyllide a  (intracellular)

23. protoheme ferro-lyase (protoporphyrin-forming) (MNXR55401_i), EC 4.99.1.1
   2 H(+) + heme b <-> Fe(2+) + Protoporphyrin  (intracellular)
   Genes: EAM_1034 or MetaCyc_GJAV_1078_MONOMER

24. S-Adenosyl-L-methionine:uroporphyrin-III C-methyltransferase (MNXR55914_i), EC 4.99.1.4
   H(+) + 2 H(+) + siroheme <-> Fe(2+) + sirohydrochlorin  (intracellular)
   Genes: EAM_2691 or MetaCyc_GJAV_2777_MONOMER

25. S-Adenosyl-L-methionine:uroporphyrin-III C-methyltransferase (MNXR32398_i), EC 1.3.1.76, 2.1.1.107
   H(+) + NADH(2-) + sirohydrochlorin <-> NAD(+) + dihydrosirohydrochlorin  (intracellular)
   Genes: EAM_2691

26. NADH:cob(III)alamine oxidoreductase (MNXR59111_i), EC 1.16.1.3
   H(+) + 2 H2O + NAD(+) + 2 cob(II)alamin <-> 2 H(+) + NADH(2-) + 2 hydroxocobalamin  (intracellular)
   Genes: EAM_0211

27. 5-aminolevulinate hydro-lyase (adding 5-aminolevulinate and cyclizing; porphobilinogen-forming) (MNXR4380_i), EC 4.2.1.24
   H(+) + 2 H2O + porphobilinogen(1-) <-> 2 5-aminolevulinate  (intracellular)
   Genes: EAM_2041 or MetaCyc_GJAV_2105_MONOMER

Genes: EAM_0029, EAM_2842, EAM_2405, MetaCyc_GJAV_34_MONOMER, MetaCyc_GJAV_2482_MONOMER, MetaCyc_GJAV_2931_MONOMER, EAM_0211, EAM_0981, MetaCyc_GJAV_1025_MONOMER, EAM_1034, MetaCyc_GJAV_1078_MONOMER, EAM_2940, EAM_0243, MetaCyc_GJAV_267_MONOMER, EAM_0179, EAM_0178, EAM_2691, EAM_0180, EAM_2041, MetaCyc_GJAV_2105_MONOMER, EAM_0809, MetaCyc_GJAV_846_MONOMER, EAM_1585, MetaCyc_GJAV_1646_MONOMER, EAM_2382, MetaCyc_GJAV_2455_MONOMER, MetaCyc_GJAV_2777_MONOMER, EAM_0217, MetaCyc_GJAV_233_MONOMER, MetaCyc_GJAV_161_MONOMER